# Cardiolipin Biosynthesis CL(i-13:0/a-25:0/i-12:0/i-21:0) (SMP0056684, PW057602)

Organism: Homo sapiens
Category: Disease

## Reactions and transport
1. NADH + Dihydroxyacetone phosphate + Hydrogen Ion => NAD + Glycerol 3-phosphate; enzyme: Glycerol-3-phosphate dehydrogenase [NAD(+)], cytoplasmic (GPD1)
2. Isotridecanoyl-CoA + Glycerol 3-phosphate => Coenzyme A + LPA(i-13:0/0:0); enzyme: Glycerol-3-phosphate acyltransferase 1, mitochondrial (GPAM)
3. LPA(i-13:0/0:0) + Anteisopentacosanoyl-CoA => Coenzyme A + PA(i-13:0/a-25:0); enzyme: 1-acyl-sn-glycerol-3-phosphate acyltransferase epsilon (AGPAT5)
4. Cytidine triphosphate + PA(i-13:0/a-25:0) => CDP-DG(i-13:0/a-25:0) + Pyrophosphate; enzyme: Phosphatidate cytidylyltransferase 2 (CDS2); EC 2.7.7.41
5. CDP-DG(i-13:0/a-25:0) + Glycerol 3-phosphate => Cytidine monophosphate + PGP(i-13:0/a-25:0); enzyme: CDP-diacylglycerol--glycerol-3-phosphate 3-phosphatidyltransferase, mitochondrial (PGS1); EC 2.7.8.5
6. Water + PGP(i-13:0/a-25:0) => PG(i-13:0/a-25:0) + Phosphate; enzyme: Phosphatidylglycerophosphatase and protein-tyrosine phosphatase 1 (PTPMT1)
7. CDP-DG(i-12:0/i-21:0) + PG(i-13:0/a-25:0) => Cytidine monophosphate + CL(i-13:0/a-25:0/i-12:0/i-21:0); enzyme: Cardiolipin synthase (CRLS1)

## Linked pathways
Glycolysis via Dihydroxyacetone phosphate

## Proteins
Phosphatidate cytidylyltransferase 2 (CDS2, O95674); Cardiolipin synthase (CRLS1, Q9UJA2); CDP-diacylglycerol--glycerol-3-phosphate 3-phosphatidyltransferase, mitochondrial (PGS1, Q32NB8); Glycerol-3-phosphate acyltransferase 1, mitochondrial (GPAM, Q9HCL2); Glycerol-3-phosphate dehydrogenase [NAD(+)], cytoplasmic (GPD1, P21695); Phosphatidylglycerophosphatase and protein-tyrosine phosphatase 1 (PTPMT1, Q8WUK0); 1-acyl-sn-glycerol-3-phosphate acyltransferase epsilon (AGPAT5, Q9NUQ2)

## Metabolites
Anteisopentacosanoyl-CoA; CDP-DG(i-12:0/i-21:0); CDP-DG(i-13:0/a-25:0); CL(i-13:0/a-25:0/i-12:0/i-21:0); Coenzyme A; Cytidine monophosphate; Cytidine triphosphate; Dihydroxyacetone phosphate; Glycerol 3-phosphate; Hydrogen Ion; Isotridecanoyl-CoA; LPA(i-13:0/0:0); NAD; NADH; PA(i-13:0/a-25:0); PG(i-13:0/a-25:0); PGP(i-13:0/a-25:0); Phosphate; Pyrophosphate; Water

## Description
Cardiolipin (CL) is an important component of the inner mitochondrial membrane where it constitutes about 20% of the total lipid composition. It is essential for the optimal function of numerous enzymes that are involved in mitochondrial energy metabolism. (Wikipedia) Cardiolipin biosynthesis occurs mainly in the mitochondria, but there also exists an alternative synthesis route for CDP-diacylglycerol that takes place in the endoplasmic reticulum. This second route may supplement this pathway. All membrane-localized enzymes are coloured dark green in the image. First, dihydroxyacetone phosphate (or glycerone phosphate) from glycolysis is used by the cytosolic enzyme glycerol-3-phosphate dehydrogenase [NAD(+)] to synthesize sn-glycerol 3-phosphate. Second, the mitochondrial outer membrane enzyme glycerol-3-phosphate acyltransferase esterifies an acyl-group to the sn-1 position of sn-glycerol 3-phosphate to form 1-acyl-sn-glycerol 3-phosphate (lysophosphatidic acid or LPA). Third, the enzyme 1-acyl-sn-glycerol-3-phosphate acyltransferase converts LPA into phosphatidic acid (PA or 1,2-diacyl-sn-glycerol 3-phosphate) by esterifying an acyl-group to the sn-2 position of the glycerol backbone. PA is then transferred to the inner mitochondrial membrane to continue cardiolipin synthesis. Fourth, magnesium-dependent phosphatidate cytidylyltransferase catalyzes the conversion of PA into CDP-diacylglycerol. Fifth, CDP-diacylglycerol--glycerol-3-phosphate 3-phosphatidyltransferase synthesizes phosphatidylglycerophosphate (PGP). Sixth, phosphatidylglycerophosphatase and protein-tyrosine phosphatase dephosphorylates PGP to form phosphatidylglycerol (PG). Last, cardiolipin synthase catalyzes the synthesis of cardiolipin by transferring a phosphatidyl group from a second CDP-diacylglycerol to PG. It requires a divalent metal cation cofactor. Newly synthesized cardiolipins undergo remodeling, a process carried out by the enzyme tafazzin. A mutated tafazzin gene disrupts this post-synthetic remodeling and causes Barth syndrome (BTHS), an X-linked human disease (PMID: 16973164). BTHS patients seem to lack acyl specificity and consequently, many potential cardiolipin species can exist (PMID: 16226238).

## References
PMID 16678169, PMID 21173190, PMID 22409430, PMID 18238778, PMID 16460752, PMID 24549054, PMID 7772607, PMID 14702039, PMID 17974005